De Novo Triacylglycerol Biosynthesis TG(21:0/12:0/i-14:0) (SMP0035321, PW036223)

Organism: Homo sapiens
Category: Metabolic

Summary:
A triglyceride (TG, triacylglycerol, TAG, or triacylglyceride) is an ester derived from glycerol and three fatty acids. Triglycerides are the main constituents of body fat in humans and other animals, as well as vegetable fat. They are also present in the blood to enable the bidirectional transference of adipose fat and blood glucose from the liver, and are a major component of human skin oils. (Wikipedia) De novo biosynthesis of triglycerides is also known as the phosphatidic acid pathway, and it is mainly associated with the liver and adipose tissue. All membrane-localized enzymes are coloured dark green in the image. First, dihydroxyacetone phosphate (or glycerone phosphate) from glycolysis is used by the cytosolic enzyme glycerol-3-phosphate dehydrogenase [NAD(+)] to synthesize sn-glycerol 3-phosphate. Second, the mitochondrial outer membrane enzyme glycerol-3-phosphate acyltransferase esterifies an acyl-group to the sn-1 position of sn-glycerol 3-phosphate to form 1-acyl-sn-glycerol 3-phosphate (lysophosphatidic acid or LPA). The next three steps are localized to the endoplasmic reticulum membrane. The enzyme 1-acyl-sn-glycerol-3-phosphate acyltransferase converts LPA into phosphatidic acid (1,2-diacyl-sn-glycerol 3-phosphate) by esterifying an acyl-group to the sn-2 position of the glycerol backbone. Next, magnesium-dependent phosphatidate phosphatase catalyzes the conversion of phosphatidic acid into diacylglycerol. Last, the enzyme diacylglycerol O-acyltransferase synthesizes triacylglycerol from diacylglycerol and a fatty acyl-CoA.

Proteins:
Glycerol-3-phosphate acyltransferase 1, mitochondrial (GPAM, Q9HCL2); Glycerol-3-phosphate dehydrogenase [NAD(+)], cytoplasmic (GPD1, P21695); 1-acyl-sn-glycerol-3-phosphate acyltransferase alpha (AGPAT1, Q99943); Diacylglycerol O-acyltransferase 1 (DGAT1, O75907); Phosphatidate phosphatase LPIN1 (LPIN1, Q14693)

Metabolites:
Coenzyme A; DG(21:0/12:0/0:0); Dihydroxyacetone phosphate; Glycerol 3-phosphate; Heneicosanoyl-CoA; Hydrogen Ion; Isotetradecanoyl-CoA; LPA(21:0/0:0); Lauroyl-CoA; NAD; NADH; PA(21:0/12:0); Phosphate; TG(21:0/12:0/i-14:0); Water

Steps:
1. NADH + Dihydroxyacetone phosphate + Hydrogen Ion => NAD + Glycerol 3-phosphate; catalysed by Glycerol-3-phosphate dehydrogenase [NAD(+)], cytoplasmic (GPD1)
2. Heneicosanoyl-CoA + Glycerol 3-phosphate => Coenzyme A + LPA(21:0/0:0); catalysed by Glycerol-3-phosphate acyltransferase 1, mitochondrial (GPAM)
3. LPA(21:0/0:0) + Lauroyl-CoA => Coenzyme A + PA(21:0/12:0); catalysed by 1-acyl-sn-glycerol-3-phosphate acyltransferase alpha (AGPAT1)
4. Water + PA(21:0/12:0) => DG(21:0/12:0/0:0) + Phosphate; catalysed by Phosphatidate phosphatase LPIN1 (LPIN1)
5. DG(21:0/12:0/0:0) + Isotetradecanoyl-CoA => Coenzyme A + TG(21:0/12:0/i-14:0); catalysed by Diacylglycerol O-acyltransferase 1 (DGAT1)

Linked pathways:
Glycolysis via Dihydroxyacetone phosphate

References:
PMID 18238778, PMID 21873652, PMID 16214399, PMID 8944226, PMID 24549054, PMID 7772607, PMID 14702039, PMID 17974005